Pathway: Biotin metabolism - Staphylococcus aureus subsp. aureus Z172 (MRSA/VISA)
KEGG pathway sauz00780
Organism: Staphylococcus aureus subsp. aureus Z172 (MRSA/VISA) (Prokaryotes > Bacteria > Bacilli > Staphylococcus)
Genes are placed on KEGG's reference pathway by orthology. The organism may not use every step.
Class: Metabolism > Metabolism of cofactors and vitamins

## Biotin biosynthesis, pimeloyl-ACP/CoA => biotin (module M00123, complete in this genome)
(1) Pimeloyl-[acyl-carrier protein] => 8-Amino-7-oxononanoate. Pimeloyl-[acyl-carrier protein] + L-Alanine <=> 8-Amino-7-oxononanoate + Acyl-carrier protein + CO2 (R10124, EC 2.3.1.47). Catalysed by 8-amino-7-oxononanoate synthase: SAZ172_2529.
(2) New starting compound: Pimeloyl-CoA => 8-Amino-7-oxononanoate. Pimeloyl-CoA + L-Alanine <=> 8-Amino-7-oxononanoate + CoA + CO2 (R03210, EC 2.3.1.47). Catalysed by 8-amino-7-oxononanoate synthase: SAZ172_2529.
(3) 8-Amino-7-oxononanoate => 7,8-Diaminononanoate. S-Adenosyl-L-methionine + 8-Amino-7-oxononanoate <=> S-Adenosyl-4-methylthio-2-oxobutanoate + 7,8-Diaminononanoate (R03231, EC 2.6.1.62). Catalysed by adenosylmethionine---8-amino-7-oxononanoate aminotransferase: bioA (SAZ172_2531).
(4) 7,8-Diaminononanoate => Dethiobiotin. ATP + 7,8-Diaminononanoate + CO2 <=> ADP + Orthophosphate + Dethiobiotin (R03182, EC 6.3.3.3). Catalysed by dethiobiotin synthetase: bioD (SAZ172_2532).
(5) Dethiobiotin => Biotin. Dethiobiotin + Sulfur donor + 2 S-Adenosyl-L-methionine + 2 e- + 2 H+ <=> Biotin + 2 L-Methionine + 2 5'-Deoxyadenosine (R01078, EC 2.8.1.6). Catalysed by biotin synthase: bioB (SAZ172_2530).

## Pimeloyl-ACP biosynthesis, BioC-BioH pathway, malonyl-ACP => pimeloyl-ACP (module M00572, partly present)
(1) Malonyl-[acyl-carrier protein] => Malonyl-[acp] methyl ester. Reaction R09543. No gene is listed for this step.
(2) Malonyl-[acp] methyl ester => 3-Ketoglutaryl-[acp] methyl ester. Malonyl-[acp] methyl ester + Malonyl-[acyl-carrier protein] <=> 3-Ketoglutaryl-[acp] methyl ester + CO2 + Acyl-carrier protein (R10115, EC 2.3.1.179). Catalysed by 3-oxoacyl-[acyl-carrier-protein] synthase II: fabF (SAZ172_0924).
(3) 3-Ketoglutaryl-[acp] methyl ester => 3-Hydroxyglutaryl-[acp] methyl ester. 3-Ketoglutaryl-[acp] methyl ester + NADPH + H+ <=> 3-Hydroxyglutaryl-[acp] methyl ester + NADP+ (R10116, EC 1.1.1.100). Catalysed by 3-oxoacyl-[acyl-carrier protein] reductase: fabG (SAZ172_1235), SAZ172_1284.
(4) 3-Hydroxyglutaryl-[acp] methyl ester => Enoylglutaryl-[acp] methyl ester. 3-Hydroxyglutaryl-[acp] methyl ester <=> Enoylglutaryl-[acp] methyl ester + H2O (R10117, EC 4.2.1.59). Catalysed by 3-hydroxyacyl-[acyl-carrier-protein] dehydratase: fabZ (SAZ172_2203).
(5) Enoylglutaryl-[acp] methyl ester => Glutaryl-[acp] methyl ester. Enoylglutaryl-[acp] methyl ester + NADPH + H+ <=> Glutaryl-[acp] methyl ester + NADP+ (R10118, EC 1.3.1.10). Catalysed by enoyl-[acyl-carrier protein] reductase I: fabI (SAZ172_0952).
(6) Glutaryl-[acp] methyl ester => 3-Ketopimeloyl-[acp] methyl ester. Glutaryl-[acp] methyl ester + Malonyl-[acyl-carrier protein] <=> 3-Ketopimeloyl-[acp] methyl ester + CO2 + Acyl-carrier protein (R10119, EC 2.3.1.179). Catalysed by 3-oxoacyl-[acyl-carrier-protein] synthase II: fabF.
(7) 3-Ketopimeloyl-[acp] methyl ester => 3-Hydroxypimeloyl-[acp] methyl ester. 3-Ketopimeloyl-[acp] methyl ester + NADPH + H+ <=> 3-Hydroxypimeloyl-[acp] methyl ester + NADP+ (R10120, EC 1.1.1.100). Catalysed by 3-oxoacyl-[acyl-carrier protein] reductase: fabG, SAZ172_1284.
(8) 3-Hydroxypimeloyl-[acp] methyl ester => Enoylpimeloyl-[acp] methyl ester. 3-Hydroxypimeloyl-[acp] methyl ester <=> Enoylpimeloyl-[acp] methyl ester + H2O (R10121, EC 4.2.1.59). Catalysed by 3-hydroxyacyl-[acyl-carrier-protein] dehydratase: fabZ.
(9) Enoylpimeloyl-[acp] methyl ester => Pimeloyl-[acyl-carrier protein] methyl ester. Enoylpimeloyl-[acp] methyl ester + NADPH + H+ <=> Pimeloyl-[acyl-carrier protein] methyl ester + NADP+ (R10122, EC 1.3.1.10). Catalysed by enoyl-[acyl-carrier protein] reductase I: fabI.
(10) Pimeloyl-[acyl-carrier protein] methyl ester => Pimeloyl-[acyl-carrier protein]. Reaction R09725. No gene is listed for this step.

## Further reactions
* Pimelate => Pimeloyl-CoA. ATP + Pimelate + CoA <=> AMP + Diphosphate + Pimeloyl-CoA (R03209, EC 6.2.1.14). Catalysed by 6-carboxyhexanoate--CoA ligase: SAZ172_2528.
* 8-Amino-7-(carboxyamino)nonanoate => Dethiobiotin. 8-Amino-7-(carboxyamino)nonanoate + ATP <=> Dethiobiotin + ADP + Orthophosphate (R12934, EC 6.3.3.3). Catalysed by dethiobiotin synthetase: bioD.
* Biotin => Biotinyl-5'-AMP. ATP + Biotin <=> Diphosphate + Biotinyl-5'-AMP (R01074, EC 6.3.4.15). Catalysed by BirA family transcriptional regulator, biotin operon repressor / biotin---[acetyl-CoA-carboxylase] ligase: birA (SAZ172_1469).
* Biotinyl-5'-AMP => Holo-[carboxylase]. Biotinyl-5'-AMP + Apo-[carboxylase] <=> AMP + Holo-[carboxylase] (R05145, EC 6.3.4.15). Catalysed by BirA family transcriptional regulator, biotin operon repressor / biotin---[acetyl-CoA-carboxylase] ligase: birA.

## Modules complete in this genome
* Biotin biosynthesis, pimeloyl-ACP/CoA => biotin (M00123)
* Biotin biosynthesis, BioW pathway, pimelate => pimeloyl-CoA => biotin (M00577)
